superpathway of chorismate metabolism in an organism or community that the file does not name
Subsystem of XR_BF (itsamit/BovineGut), a genome-scale metabolic model of an organism or community that the file does not name. It holds 4 reactions and 2 genes.
The model file names no subsystems; reactions are grouped by the subsystem or pathway that their identifiers have in BiGG, VMH, KEGG or MetaCyc, so a group may be only a fragment of its pathway.

1. GTP 7,8-8,9-dihydrolase (rxn00299_c0bf), EC 3.5.4.16
   H2O + GTP → Formate + H+ + 7,8-Dihydroneopterin 3'-triphosphate  (c0bf)
   Genes: fig|6666666.1032887.peg.1981

2. 1,4-dihydroxy-2-naphthoate octaprenyltransferase (rxn08333_c0bf), EC 2.5.1.74
   Farnesylfarnesylgeraniol + 1-4-Dihydroxy-2-naphthoate → 2-Demethylmenaquinol 8 + CO2 + PPi  (c0bf)
   Genes: unknown gene

3. GTP 7,8-8,9-dihydrolase (rxn00299_c0pr), EC 3.5.4.16
   H2O + GTP → Formate + H+ + 7,8-Dihydroneopterin 3'-triphosphate  (c0pr)
   Genes: fig|6666666.670881.peg.1962

4. 1,4-dihydroxy-2-naphthoate octaprenyltransferase (rxn08333_c0pr), EC 2.5.1.74
   Farnesylfarnesylgeraniol + 1-4-Dihydroxy-2-naphthoate → CO2 + 2-Demethylmenaquinol 8 + PPi  (c0pr)
   Genes: unknown gene